One subsystem of EMBL GEMs Mycoplasma columbinum ATCC 29257, a genome-scale metabolic model of Mycoplasma columbinum ATCC 29257: 4 reactions and 2 genes.
The model file names no subsystems; reactions are grouped by the subsystem or pathway that their identifiers have in BiGG, VMH, KEGG or MetaCyc, so a group may be only a fragment of its pathway.

reaction | equation | compartment | EC | gene rule | PMID
CTP synthase (glutamine) | ATP + L-Glutamine + H2O + UTP -> ADP + CTP + L-Glutamate + 2 H+ + Phosphate | cytosol | 6.3.4.2 | WP_029891824.1 | -
IMP dehydrogenase | H2O + IMP + Nicotinamide adenine dinucleotide -> H+ + Nicotinamide adenine dinucleotide - reduced + Xanthosine 5'-phosphate | cytosol | 1.1.1.205 | - | -
GMP synthase | ATP + L-Glutamine + H2O + Xanthosine 5'-phosphate -> AMP + L-Glutamate + GMP + 2 H+ + Diphosphate | cytosol | 6.3.5.2 | - | -
Guanylate kinase  GMPdATP | DATP + GMP <-> DADP + GDP | cytosol | 2.7.4.8 | WP_029891904.1 | -

Subsystem: Purine and Pyrimidine Biosynthesis